# beta-Lactam resistance - Bacillus velezensis SQR9
KEGG pathway bamy01501
Organism: Bacillus velezensis SQR9 (Prokaryotes > Bacteria > Bacilli > Bacillus)
Genes are placed on KEGG's reference pathway by orthology. The organism may not use every step.
Class: Human Diseases > Drug resistance: antimicrobial

The beta-lactam antibiotics are the most widely used group of antibiotics, which exert their effect by interfering with the structural crosslinking of peptidoglycans in bacterial cell walls. Over the past decades, a rapid increase in the number of beta-lactam-resistant clinical isolates is observed. Bacterial resistance to beta-lactam antibiotics can be achieved by any of the following strategies: producing inactivating enzymes called beta-lactamases, altering the beta-lactam targets of penicillin-binding proteins (PBPs), reducing transport of beta-lactams into the periplasmic space via changes in porins, and using the mechanisms for exclusion of beta-lactams by way of efflux pumps. Resistance may result from intrinsic properties of organisms, through gene mutations, and through plasmid- and transposon-specified genes.

Interactions and regulation (reference wiring, genes placed by orthology):
* penP inhibits beta-Lactam antibiotics.
* beta-Lactam antibiotics inhibits ponA, pbpF and yvcC.
* beta-Lactam antibiotics indirectly activates oppA group (oppA, oppB, oppC, oppD, oppF).
* oppA group indirectly activates ybbD.
* blm inhibits beta-Lactam antibiotics.

Genes:
* ybbD (V529_01750): beta-N-acetylhexosaminidase [K01207; EC 3.2.1.52]
* ponA (V529_23140): PonA [K05366; EC 2.4.99.28, 3.4.16.4]
* oppF (V529_10950): oligopeptide transport system ATP-binding protein [K10823]
* pbpF (V529_09750): PbpF [K12555; EC 2.4.99.28, 3.4.16.4]
* oppA (V529_10910): oligopeptide transport system substrate-binding protein [K15580]
* oppB (V529_10920): oligopeptide transport system permease protein [K15581]
* oppC (V529_10930): oligopeptide transport system permease protein [K15582]
* oppD (V529_10940): oligopeptide transport system ATP-binding protein [K15583]
* penP (V529_11500): PenP [K17836; EC 3.5.2.6]
* blm (V529_11350): Blm [K17837; EC 3.5.2.6]
* yvcC (V529_34740): ATP-binding protein [K18104; EC 7.6.2.2]
